Reactions with no subsystem in an organism or community that the file does not name (part 2 of 15)
Subsystem of gmx (ericamanga/SoybeanSeedModel), a genome-scale metabolic model of an organism or community that the file does not name. It holds 2664 reactions and 6118 genes.

- H+ + NADH + a trans-delta;2-decenoyl-[acp] => NAD+ + a decanoyl-[acp] in the plastid. trans-delta;2-decenoyl-[acp]-reductase, encoded by GLYMA.12G027300 or GLYMA.11G101400 or GLYMA.08G345900 or GLYMA.18G156100.
- H+ + a malonyl-[acp] + a decanoyl-[acp] => CARBON-DIOXIDE_p + a holo-[acyl-carrier protein] + a 3-oxo-dodecanoyl-[acp] in the plastid. 3-oxo-dodecanoyl-[acyl-carrier protein] synthase, encoded by GLYMA.05G129600 or GLYMA.08G084300 or GLYMA.18G270400.
- NADPH + H+ + a 3-oxo-dodecanoyl-[acp] => NADP + a (R)-3-hydroxydodecanoyl-[acp] in the plastid. 3-oxo-dodecanoyl-[acyl-carrier protein] reductase, no gene assigned.
- a (R)-3-hydroxydodecanoyl-[acp] => H2O + a trans dodec-2-enoyl-[acp] in the plastid. 3-hydroxydodecanoyl-[acyl-carrier protein] dehydratase, no gene assigned.
- H+ + NADH + a trans dodec-2-enoyl-[acp] => NAD+ + a dodecanoyl-[acp] in the plastid. trans dodec-2-enoyl-[acp] reductase, encoded by GLYMA.12G027300 or GLYMA.11G101400 or GLYMA.08G345900 or GLYMA.18G156100.
- H2O + a dodecanoyl-[acp] => H+ + a holo-[acyl-carrier protein] + ddca in the plastid. 3_1_2_21_RXN_p, no gene assigned.
- H+ + a malonyl-[acp] + a dodecanoyl-[acp] => CARBON-DIOXIDE_p + a holo-[acyl-carrier protein] + a 3-oxo-myristoyl-[acp] in the plastid. beta;-ketoacyl-acyl-carrier-protein synthase I, encoded by GLYMA.05G129600 or GLYMA.08G084300 or GLYMA.18G270400.
- NADPH + H+ + a 3-oxo-myristoyl-[acp] => NADP + an (3R)-3-hydroxymyristoyl-[acp] in the plastid. 3-oxo-meristoyl-[acyl-carrier protein] reductase, no gene assigned.
- an (3R)-3-hydroxymyristoyl-[acp] => H2O + a trans tetradec-2-enoyl-[acp] in the plastid. 3-hydroxymyristoyl-[acyl-carrier protein] dehydratase, no gene assigned.
- H+ + NADH + a trans tetradec-2-enoyl-[acp] => NAD+ + a myristoyl-[acp] in the plastid. trans tetradec-2-enoyl-[acp] reductase, encoded by GLYMA.12G027300 or GLYMA.11G101400 or GLYMA.08G345900 or GLYMA.18G156100.
- H2O + a myristoyl-[acp] => H+ + a holo-[acyl-carrier protein] + CPD-7836_p in the plastid. RXN_10727_p, encoded by GLYMA.03G002300.
- H+ + a malonyl-[acp] + a myristoyl-[acp] => CARBON-DIOXIDE_p + a holo-[acyl-carrier protein] + a 3-oxo-palmitoyl-[acp] in the plastid. 3-oxo-palmitoyl-[acyl-carrier protein] synthase, encoded by GLYMA.05G129600 or GLYMA.08G084300 or GLYMA.18G270400.
- NADPH + H+ + a 3-oxo-palmitoyl-[acp] => NADP + an (R)-3-hydroxypalmitoyl-[acp] in the plastid. 3-oxo-palmitoyl-[acyl-carrier protein] reductase, no gene assigned.
- an (R)-3-hydroxypalmitoyl-[acp] => H2O + a trans hexadecenoyl-[acp] in the plastid. 3-hydroxypalmitoyl-[acyl-carrier-protein] dehydratase, no gene assigned.
- H+ + NADH + a trans hexadecenoyl-[acp] => NAD+ + a palmitoyl-[acp] in the plastid. trans hexadecenoyl-[acp] reductase, encoded by GLYMA.12G027300 or GLYMA.11G101400 or GLYMA.08G345900 or GLYMA.18G156100.
- H2O + a palmitoyl-[acp] => H+ + a holo-[acyl-carrier protein] + Palmitate in the plastid. RXN-9549, encoded by GLYMA.03G002300.
- H+ + malonyl-CoA + a palmitoyl-[acp] => CARBON-DIOXIDE_p + CoA + 3-oxo-stearoyl-ACPs_p in the plastid. RXN_9632_p, no gene assigned.
- NADPH + H+ + 3-oxo-stearoyl-ACPs_p => NADP + R-3-hydroxystearoyl-ACPs_p in the plastid. RXN_9633_p, no gene assigned.
- R-3-hydroxystearoyl-ACPs_p => H2O + Octadec-2-enoyl-ACPs_p in the plastid. RXN_9634_p, no gene assigned.
- H+ + NADH + Octadec-2-enoyl-ACPs_p => NAD+ + Stearoyl-ACPs_p in the plastid. RXN_9635_p, encoded by GLYMA.12G027300 or GLYMA.11G101400 or GLYMA.08G345900 or GLYMA.18G156100.
- 2 a reduced ferredoxin + 2 H+ + oxygen + Stearoyl-ACPs_p => 2 an oxidized ferredoxin + 2 H2O + Oleoyl-ACPs_p in the plastid. RXN_7903_p, no gene assigned.
- H2O + Oleoyl-ACPs_p => H+ + a holo-[acyl-carrier protein] + OLEATE-CPD_p in the plastid. 3_1_2_14_RXN_p, encoded by GLYMA.08G349200 or GLYMA.17G120400 or GLYMA.06G168000 or GLYMA.05G012300 or GLYMA.04G151600 or GLYMA.06G168100 or GLYMA.06G211300 or GLYMA.04G197400 or GLYMA.20G122900 or GLYMA.04G197500 or GLYMA.10G268200 or GLYMA.18G167300.
- 2 a reduced ferredoxin + 2 H+ + Oleoyl-ACPs_p + oxygen => 2 an oxidized ferredoxin + 2 H2O + Linoleoyl-ACPs_p in the plastid. Linoleoyl_ACP_desaturase_p, no gene assigned.
- H2O + Linoleoyl-ACPs_p => H+ + a holo-[acyl-carrier protein] + Linoleate in the plastid. Linoleoyl-ACP-hydrolase, no gene assigned.
- H2O + Stearoyl-ACPs_p => H+ + a holo-[acyl-carrier protein] + stearate in the plastid. RXN_9548_p, no gene assigned.
- NADH + CHLOROPHYLL-B_p => NAD+ + 71-hydroxychlorophyll a in the plastid. RXN-7678, encoded by GLYMA.15G215900 or GLYMA.07G085700 or GLYMA.09G191200.
- DELTA3-ISOPENTENYL-PP_p + geranyl diphosphate => diphosphate + (2E,6E)-farnesyl diphosphate in the plastid. FPPSYN-RXN, encoded by GLYMA.09G015600 or GLYMA.20G047100 or GLYMA.04G177500 or GLYMA.15G121400 or GLYMA.11G197200.
- DELTA3-ISOPENTENYL-PP_p + dimethylallyl diphosphate => diphosphate + geranyl diphosphate in the plastid. GPPSYN-RXN, encoded by GLYMA.11G151600 or GLYMA.09G015600 or GLYMA.02G171800 or GLYMA.05G100400 or GLYMA.17G166000 or GLYMA.20G047100 or GLYMA.04G177500 or GLYMA.15G121400 or GLYMA.11G197200.
- DELTA3-ISOPENTENYL-PP_p <=> dimethylallyl diphosphate in the plastid. IPPISOM-RXN, encoded by GLYMA.13G072500 or GLYMA.09G250200 or GLYMA.18G242300.
- H+ + NADH + 1-hydroxy-2-methyl-2-(E)-butenyl 4-diphosphate => NAD+ + H2O + DELTA3-ISOPENTENYL-PP_p in the plastid. ISPH2-RXN, encoded by GLYMA.12G046000 or GLYMA.11G120900.
- NADPH + H+ + 1-hydroxy-2-methyl-2-(E)-butenyl 4-diphosphate => NADP + H2O + dimethylallyl diphosphate in the plastid. RXN0-884, encoded by GLYMA.12G046000 or GLYMA.11G120900.
- H+ + NADH + 1-hydroxy-2-methyl-2-(E)-butenyl 4-diphosphate => NAD+ + H2O + dimethylallyl diphosphate in the plastid. RXN0-884, encoded by GLYMA.12G046000 or GLYMA.11G120900.
- phosphate + ATP + Pyruvate => H+ + AMP + phosphoenolpyruvate + diphosphate in the plastid. PYRUVATEORTHOPHOSPHATE-DIKINASE-RXN, encoded by GLYMA.17G020600 or GLYMA.07G253700 or GLYMA.06G252400.
- phosphoenolpyruvate + shikimate 3-phosphate => phosphate + 5-enolpyruvyl-shikimate 3-phosphate in the plastid. 2.5.1.19-RXN, encoded by GLYMA.03G027400 or GLYMA.01G139600.
- 5-enolpyruvyl-shikimate 3-phosphate => phosphate + chorismate in the plastid. CHORISMATE-SYNTHASE-RXN, encoded by GLYMA.10G211400 or GLYMA.20G179500.
- L-glutamine + chorismate => L-glutamate + 4-amino-4-deoxychorismate in the plastid. PABASYN-RXN, encoded by GLYMA.10G211600 or GLYMA.20G179400.
- 4-amino-4-deoxychorismate => H+ + Pyruvate + P-AMINO-BENZOATE_p in the plastid. ADCLY-RXN, encoded by GLYMA.04G081000 or GLYMA.06G082700 or GLYMA.12G226400 or GLYMA.13G274400 or GLYMA.17G190800.
- 2-phospho-D-glycerate <=> H2O + phosphoenolpyruvate in the plastid. 2PGADEHYDRAT-RXN, encoded by GLYMA.15G235300 or GLYMA.19G068500 or GLYMA.04G157000 or GLYMA.03G190500 or GLYMA.19G190900 or GLYMA.02G304200 or GLYMA.15G207600 or GLYMA.04G144300 or GLYMA.14G009600 or GLYMA.04G173400 or GLYMA.09G153900 or GLYMA.06G208200 or GLYMA.16G204600.
- H2O + phosphoenolpyruvate + D-erythrose 4-phosphate => phosphate + 3-deoxy-D-arabino-heptulosonate-7-phosphate in the plastid. DAHPSYN-RXN, encoded by GLYMA.06G101700 or GLYMA.14G176600 or GLYMA.02G208400 or GLYMA.15G054700.
- 3-deoxy-D-arabino-heptulosonate-7-phosphate => phosphate + 3-dehydroquinate in the plastid. 3-DEHYDROQUINATE-SYNTHASE-RXN, encoded by GLYMA.01G164300 or GLYMA.11G078700.
- 3-dehydroquinate => H2O + 3-dehydroshikimate in the plastid. 3-DEHYDROQUINATE-DEHYDRATASE-RXN, encoded by GLYMA.03G242400 or GLYMA.19G239800 or GLYMA.20G230300 or GLYMA.01G082200 or GLYMA.08G264000.
- NADPH + H+ + 3-dehydroshikimate => NADP + shikimate in the plastid. SHIKIMATE-5-DEHYDROGENASE-RXN, encoded by GLYMA.19G239800 or GLYMA.20G230300 or GLYMA.03G242400 or GLYMA.01G082200 or GLYMA.08G264000.
- ATP + shikimate => H+ + shikimate 3-phosphate + ADP in the plastid. SHIKIMATE-KINASE-RXN, encoded by GLYMA.18G121700 or GLYMA.06G146600 or GLYMA.04G219200 or GLYMA.08G141500 or GLYMA.05G183700 or GLYMA.04G219300.
- H+ + phosphoenolpyruvate + ADP => ATP + Pyruvate in the plastid. PEPDEPHOS-RXN, encoded by GLYMA.10G227800 or GLYMA.20G189300 or GLYMA.10G141600 or GLYMA.20G136200 or GLYMA.12G072800 or GLYMA.10G201100 or GLYMA.08G226500 or GLYMA.07G224800 or GLYMA.10G065000 or GLYMA.02G165300 or GLYMA.10G178900 or GLYMA.13G061000 or GLYMA.16G152300 or GLYMA.02G071000 or GLYMA.13G149800 or GLYMA.05G000700 or GLYMA.16G173100 or GLYMA.01G200200 or GLYMA.20G211200 or GLYMA.02G071100 or GLYMA.10G255100 or GLYMA.09G126300 or GLYMA.20G164500 or GLYMA.03G189700 or GLYMA.20G024800 or GLYMA.19G000700 or GLYMA.02G165000 or GLYMA.19G190100 or GLYMA.11G041900 or GLYMA.05G095000 or GLYMA.05G098000.
- L-Serine + indole => H2O + L-Tryptophan in the plastid. RXN0-2382, encoded by GLYMA.19G042400 or GLYMA.08G312300 or GLYMA.13G049500 or GLYMA.18G102800 or GLYMA.11G003500 or GLYMA.19G160800 or GLYMA.03G158400 or GLYMA.09G101000.
- acetyl-CoA + L-Serine => CoA + O-acetyl-L-serine in the plastid. SERINE-O-ACETTRAN-RXN, encoded by GLYMA.02G299100 or GLYMA.02G042000 or GLYMA.16G027700 or GLYMA.16G118800 or GLYMA.17G208800 or GLYMA.11G084100 or GLYMA.18G188200 or GLYMA.07G058800 or GLYMA.01G160000 or GLYMA.18G080000 or GLYMA.14G014700 or GLYMA.08G327400.
- ATP + 3-phospho-D-glycerate <=> 1,3-bisphospho-D-glycerate + ADP in the plastid. PHOSGLYPHOS-RXN, encoded by GLYMA.15G262100 or GLYMA.13G045400 or GLYMA.08G165500 or GLYMA.19G049700 or GLYMA.08G165400 or GLYMA.15G261900.
- NADPH + H+ + 1,3-bisphospho-D-glycerate => NADP + D-glyceraldehyde 3-phosphate + phosphate in the plastid. 1.2.1.13-RXN, encoded by GLYMA.16G044900 or GLYMA.19G106800 or GLYMA.16G150200 or GLYMA.02G068800 or GLYMA.04G015900 or GLYMA.12G161000 or GLYMA.06G015900 or GLYMA.01G051800.
- D-glyceraldehyde 3-phosphate + D-sedoheptulose 7-phosphate <=> D-xylulose 5-phosphate + D-ribose 5-phosphate in the plastid. 1TRANSKETO-RXN, encoded by GLYMA.10G293500 or GLYMA.20G243500 or GLYMA.11G118700 or GLYMA.01G120200 or GLYMA.03G027500.
- D-ribose 5-phosphate + ATP => H+ + AMP + 5-phospho-alpha;-D-ribose 1-diphosphate in the plastid. PRPPSYN-RXN, encoded by GLYMA.01G026800 or GLYMA.17G153200 or GLYMA.18G107000 or GLYMA.05G070500 or GLYMA.02G038000 or GLYMA.07G122000 or GLYMA.03G100800 or GLYMA.08G309300.
- D-ribose 5-phosphate <=> D-ribulose 5-phosphate in the plastid. RIB5PISOM-RXN, encoded by GLYMA.09G030500 or GLYMA.15G136200 or GLYMA.19G243000 or GLYMA.20G125200 or GLYMA.08G214700 or GLYMA.10G265400 or GLYMA.03G246300 or GLYMA.19G243800.
- ATP + D-ribulose 5-phosphate => H+ + ADP + D-ribulose-1,5-bisphosphate in the plastid. PHOSPHORIBULOKINASE-RXN, encoded by GLYMA.01G010200 or GLYMA.09G210900.
- oxygen + D-ribulose-1,5-bisphosphate => 2 H+ + 3-phospho-D-glycerate + 2-phosphoglycolate in the plastid. RXN-961, no gene assigned.
- H2O + 2-phosphoglycolate => phosphate + Glycolate in the plastid. GPH-RXN, encoded by GLYMA.09G247900 or GLYMA.18G244900 or GLYMA.15G121300 or GLYMA.09G015500.
- D-ribulose 5-phosphate <=> D-xylulose 5-phosphate in the plastid. RIBULP3EPIM-RXN, encoded by GLYMA.19G088400 or GLYMA.05G025300 or GLYMA.16G059000 or GLYMA.17G101700.
- D-xylulose 5-phosphate + D-erythrose 4-phosphate <=> D-glyceraldehyde 3-phosphate + beta;-D-fructofuranose 6-phosphate in the plastid. D-Fructose 6-phosphate:D-glyceraldehyde-3-phosphate glycolaldehyde transferase, no gene assigned.
- ATP + beta;-D-fructofuranose 6-phosphate => H+ + ADP + fructose 1,6-bisphosphate in the plastid. 6PFRUCTPHOS-RXN, encoded by GLYMA.06G243200 or GLYMA.09G161200 or GLYMA.14G073100 or GLYMA.04G030600 or GLYMA.12G016500 or GLYMA.11G108900 or GLYMA.05G224900 or GLYMA.02G040300 or GLYMA.06G088600 or GLYMA.04G086900 or GLYMA.08G280700 or GLYMA.01G005400 or GLYMA.07G126400 or GLYMA.08G199800 or GLYMA.08G031700 or GLYMA.15G020900 or GLYMA.20G195700 or GLYMA.13G353400 or GLYMA.07G014300 or GLYMA.01G024800 or GLYMA.18G145500 or GLYMA.07G269500 or GLYMA.10G194300.
- fructose 1,6-bisphosphate <=> D-glyceraldehyde 3-phosphate + dihydroxyacetone phosphate in the plastid. F16ALDOLASE-RXN, encoded by GLYMA.04G008300 or GLYMA.03G191500 or GLYMA.13G151800 or GLYMA.10G268500 or GLYMA.14G010900 or GLYMA.11G111100 or GLYMA.02G222400 or GLYMA.10G066700 or GLYMA.12G037400 or GLYMA.14G189400 or GLYMA.07G103000 or GLYMA.11G111400 or GLYMA.20G122500 or GLYMA.12G153000 or GLYMA.02G303000.
- dihydroxyacetone phosphate + alpha;-iminosuccinate => phosphate + 2 H2O + quinolinate in the plastid. QUINOLINATE-SYNTHA-RXN, encoded by GLYMA.17G125100 or GLYMA.05G042400.
- D-erythrose 4-phosphate + dihydroxyacetone phosphate => D-sedoheptulose-1,7-bisphosphate in the plastid. SEDOBISALDOL-RXN, no gene assigned.
- H2O + D-sedoheptulose-1,7-bisphosphate => phosphate + D-sedoheptulose 7-phosphate in the plastid. SEDOHEPTULOSE-BISPHOSPHATASE-RXN, encoded by GLYMA.11G227100 or GLYMA.18G030400 or GLYMA.11G226900.
- D-glyceraldehyde 3-phosphate + D-sedoheptulose 7-phosphate <=> D-erythrose 4-phosphate + beta;-D-fructofuranose 6-phosphate in the plastid. TRANSALDOL-RXN, encoded by GLYMA.10G293500 or GLYMA.20G243500 or GLYMA.18G139200 or GLYMA.18G299100 or GLYMA.05G056400 or GLYMA.15G205300 or GLYMA.13G043400 or GLYMA.08G362900 or GLYMA.08G007300 or GLYMA.02G189100 or GLYMA.03G072600 or GLYMA.08G277700 or GLYMA.17G138600 or GLYMA.05G199800.
- beta;-D-glucose 6-phosphate <=> beta;-D-fructofuranose 6-phosphate in the plastid. glucose-6-phosphate isomerase, encoded by GLYMA.06G093100 or GLYMA.02G212600 or GLYMA.04G092400 or GLYMA.14G180500 or GLYMA.06G094300.
- D-glyceraldehyde 3-phosphate <=> dihydroxyacetone phosphate in the plastid. TRIOSEPISOMERIZATION-RXN, encoded by GLYMA.03G185800 or GLYMA.13G146200 or GLYMA.15G038100 or GLYMA.10G059500 or GLYMA.13G336200 or GLYMA.19G186000.
- D-glyceraldehyde 3-phosphate + phosphate + NAD+ <=> H+ + 1,3-bisphospho-D-glycerate + NADH in the plastid. GAPOXNPHOSPHN-RXN, encoded by GLYMA.16G044900 or GLYMA.19G106800 or GLYMA.16G150200 or GLYMA.06G015900 or GLYMA.04G015900 or GLYMA.09G099700 or GLYMA.19G078300 or GLYMA.16G081400 or GLYMA.06G172600 or GLYMA.04G193400 or GLYMA.03G092700 or GLYMA.04G193500 or GLYMA.18G009700 or GLYMA.11G247600 or GLYMA.06G172700 or GLYMA.05G073100.
- H2O + fructose 1,6-bisphosphate => phosphate + beta;-D-fructofuranose 6-phosphate in the plastid. F16BDEPHOS-RXN, encoded by GLYMA.08G067500 or GLYMA.08G182300 or GLYMA.07G182300 or GLYMA.15G050100 or GLYMA.18G193600 or GLYMA.16G168000 or GLYMA.07G142700 or GLYMA.20G166400 or GLYMA.10G225400.
- H2O + ATP + L-glutamine + N2-formyl-N1-(5-phospho-beta;-D-ribosyl)glycinamide => H+ + phosphate + ADP + L-glutamate + 2-(formamido)-N1-(5-phospho-beta;-D-ribosyl)acetamidine in the plastid. FGAMSYN-RXN, encoded by GLYMA.11G221100 or GLYMA.18G036300.
- ATP + 2-(formamido)-N1-(5-phospho-beta;-D-ribosyl)acetamidine => H+ + phosphate + ADP + 5-amino-1-(5-phospho-beta;-D-ribosyl)imidazole in the plastid. AIRS-RXN, encoded by GLYMA.08G001000 or GLYMA.05G192900.
- H2O + L-histidinol-phosphate => phosphate + histidinol in the plastid. HISTIDPHOS-RXN, encoded by GLYMA.04G009800 or GLYMA.06G009800.
- NAD+ + histidinol => H+ + NADH + histidinal in the plastid. Histidinol dehydrogenase, encoded by GLYMA.20G022700 or GLYMA.15G131700 or GLYMA.08G081500 or GLYMA.09G025600.
- NAD+ + H2O + histidinal => 2 H+ + NADH + L-Histidine in the plastid. Histidinal dehydrogenase, encoded by GLYMA.20G022700 or GLYMA.15G131700 or GLYMA.08G081500 or GLYMA.09G025600.
- 2 NAD+ + H2O + histidinol => 3 H+ + 2 NADH + L-Histidine in the plastid. RXN-8001, encoded by GLYMA.20G022700 or GLYMA.15G131700 or GLYMA.08G081500 or GLYMA.09G025600.
- 2 H+ + oxygen + CoproporphyrinogenIII => 2 CARBON-DIOXIDE_p + 2 H2O + protoporphyrinogen IX in the plastid. RXN0-1461, encoded by GLYMA.14G003200.
- 3 oxygen + protoporphyrinogen IX => 3 hydrogen peroxide + protoporphyrin IX in the plastid. PROTOPORGENOXI-RXN, encoded by GLYMA.08G173600 or GLYMA.19G087600 or GLYMA.02G007200 or GLYMA.10G138600.
- H2O + ATP + Mg+2_p + protoporphyrin IX => 3 H+ + phosphate + ADP + Mg-protoporphyrin in the plastid. RXN1F-20, encoded by GLYMA.13G171800 or GLYMA.19G139300 or GLYMA.11G016000 or GLYMA.13G232500 or GLYMA.01G226700 or GLYMA.03G137000 or GLYMA.15G080200 or GLYMA.10G097800 or GLYMA.01G122900 or GLYMA.07G204300 or GLYMA.20G073800.
- Mg-protoporphyrin + S-adenosyl-L-methionine => magnesium-protoporphyrin IX 13-monomethyl ester + S-adenosyl-L-homocysteine in the plastid. RXN-Mg-PROTOPORPHYRIN-METHYLESTER-SYN, encoded by GLYMA.13G099200 or GLYMA.05G200500 or GLYMA.08G007900.
- NADPH + H+ + oxygen + magnesium-protoporphyrin IX 13-monomethyl ester => NADP + H2O + 131-hydroxy-magnesium-protoporphyrin IX 13-monomethyl ester in the plastid. magnesium-protoporphyrin-IX 13-monomethyl ester,NADPH:oxygen monooxygenase, encoded by GLYMA.18G049400 or GLYMA.11G201500 or GLYMA.19G123800 or GLYMA.03G119500.
- NADPH + H+ + oxygen + 131-hydroxy-magnesium-protoporphyrin IX 13-monomethyl ester => NADP + 2 H2O + 131-oxo-magnesium-protoporphyrin IX 13-monomethyl ester in the plastid. 131-hydroxy-magnesium-protoporphyrin IX 13-monomethyl ester 13-dehydrogenase, encoded by GLYMA.18G049400 or GLYMA.11G201500 or GLYMA.19G123800 or GLYMA.03G119500.
- NADPH + oxygen + 131-oxo-magnesium-protoporphyrin IX 13-monomethyl ester => NADP + 2 H2O + 2,4-divinyl protochlorophyllide a in the plastid. 131-oxo-magnesium-protoporphyrin IX 13-monomethyl ester dehydrogenase, encoded by GLYMA.18G049400 or GLYMA.11G201500 or GLYMA.19G123800 or GLYMA.03G119500.
- NADPH + H+ + 2,4-divinyl protochlorophyllide a => NADP + protochlorophyllide a in the plastid. RXN1F-72, no gene assigned.
- NADPH + H+ + protochlorophyllide a => NADP + chlorophyllide a in the plastid. RXN1F-10, encoded by GLYMA.12G222200 or GLYMA.06G247100 or GLYMA.12G150400.
- NADPH + 2 H+ + oxygen + chlorophyllide a => NADP + H2O + 71-hydroxychlorophyllide a in the plastid. chlorophyllide-a monooxygenase, encoded by GLYMA.15G215900 or GLYMA.04G249400 or GLYMA.06G113500 or GLYMA.13G078400 or GLYMA.14G150600.
- NADPH + H+ + oxygen + 71-hydroxychlorophyllide a => NADP + 2 H2O + chlorophyllide b in the plastid. 71-hydroxychlorophyllide a monooxygenase, encoded by GLYMA.15G215900 or GLYMA.04G249400 or GLYMA.06G113500 or GLYMA.13G078400 or GLYMA.14G150600.
- NAD+ + (S)-malate <=> H+ + NADH + Oxaloacetate in the plastid. MALATE-DEH-RXN, encoded by GLYMA.05G026300 or GLYMA.07G113600 or GLYMA.12G159300 or GLYMA.06G231500 or GLYMA.11G043900 or GLYMA.13G104800 or GLYMA.07G185400 or GLYMA.02G005500 or GLYMA.08G063800 or GLYMA.10G006500 or GLYMA.17G100600 or GLYMA.01G197700 or GLYMA.01G197700 or GLYMA.17G100600 or GLYMA.10G006500 or GLYMA.08G063800 or GLYMA.02G005500 or GLYMA.07G185400 or GLYMA.13G104800 or GLYMA.11G043900 or GLYMA.06G231500 or GLYMA.12G159300 or GLYMA.07G113600 or GLYMA.05G026300.
- NADPH + H+ + Oxaloacetate => NADP + (S)-malate in the plastid. MALATE-DEHYDROGENASE-NADP+-RXN, encoded by GLYMA.20G192200 or GLYMA.10G197700.
- NADP + (S)-malate => NADPH + CARBON-DIOXIDE_p + Pyruvate in the plastid. MALIC-NADP-RXN, encoded by GLYMA.18G124100 or GLYMA.05G227400 or GLYMA.01G008500 or GLYMA.08G201200 or GLYMA.08G034300 or GLYMA.16G077800 or GLYMA.04G086300 or GLYMA.13G354900 or GLYMA.06G087800 or GLYMA.15G204400 or GLYMA.07G015700 or GLYMA.18G261800 or GLYMA.15G241700 or GLYMA.15G019300.
- H+ + Oxaloacetate => CARBON-DIOXIDE_p + Pyruvate in the plastid. OXALODECARB-RXN, encoded by GLYMA.15G063400 or GLYMA.18G242200 or GLYMA.09G250300 or GLYMA.13G250900.
- H2O + N-acetyl-L-ornithine => Acetate + L-ornithine in the plastid. ACETYLORNDEACET-RXN, encoded by GLYMA.01G198600 or GLYMA.11G043300.
- acetyl-CoA + ATP + hydrogen carbonate => H+ + phosphate + ADP + malonyl-CoA in the plastid. ACETYL-COA-CARBOXYLTRANSFER-RXN, encoded by GLYMA.04G104900 or GLYMA.06G263800 or GLYMA.10G109600 or GLYMA.07G137400 or GLYMA.06G105900 or GLYMA.05G221100 or GLYMA.18G196000 or GLYMA.08G027600 or GLYMA.18G195700 or GLYMA.13G057400 or GLYMA.15G248500 or GLYMA.18G195900 or GLYMA.19G028800 or GLYMA.18G265300 or GLYMA.18G243500 or GLYMA.11G233700 or GLYMA.15G010300 or GLYMA.18G023300 or GLYMA.13G363500 or GLYMA.09G248900.
- L-Cysteine + O-phospho-L-homoserine => phosphate + L-cystathionine in the plastid. CYSPH-RXN, encoded by GLYMA.05G113800 or GLYMA.09G235400 or GLYMA.18G261600.
- ATP + Glycine + 5-phospho-beta;-D-ribosylamine => H+ + phosphate + ADP + N1-(5-phospho-beta;-D-ribosyl)glycinamide in the plastid. GLYRIBONUCSYN-RXN, encoded by GLYMA.10G156900.
- 10-FORMYL-THF_p + N1-(5-phospho-beta;-D-ribosyl)glycinamide => H+ + Tetrahydrofolate + N2-formyl-N1-(5-phospho-beta;-D-ribosyl)glycinamide in the plastid. GART-RXN, encoded by GLYMA.16G037200 or GLYMA.19G115900.
- NAD + H2O + salicylaldehyde => 2 H+ + NADH + salicylate in the cytosol. 1.2.1.65-RXN, no gene assigned.
- salicylate + UDP-alpha;-D-glucose => H+ + UDP + salicylate 2-O-beta;-D-glucoside in the cytosol. RXN-11658, encoded by GLYMA.13G061400 or GLYMA.08G125600 or GLYMA.07G254900 or GLYMA.02G105100 or GLYMA.02G104900 or GLYMA.02G104700 or GLYMA.02G105300 or GLYMA.11G000500 or GLYMA.02G104800 or GLYMA.02G310200.
- salicylate + UDP-alpha;-D-glucose => UDP + salicylate beta;-D-glucose ester in the cytosol. RXN-11659, encoded by GLYMA.13G061400 or GLYMA.08G125600 or GLYMA.07G254900 or GLYMA.02G105100 or GLYMA.02G104900 or GLYMA.02G104700 or GLYMA.02G105300 or GLYMA.11G000500 or GLYMA.02G104800 or GLYMA.02G310200.
- salicylate + S-adenosyl-L-methionine => S-adenosyl-L-homocysteine + 1-O-methylsalicylate in the cytosol. RXN-6723, encoded by GLYMA.16G134500 or GLYMA.16G134000 or GLYMA.16G134400 or GLYMA.09G254100 or GLYMA.02G053900 or GLYMA.02G054200 or GLYMA.16G134600 or GLYMA.18G238800 or GLYMA.16G134700 or GLYMA.01G171600 or GLYMA.16G134100 or GLYMA.06G010700.
- H2O + S-adenosyl-L-homocysteine => adenosine + HOMO-CYS_c in the cytosol. ADENOSYLHOMOCYSTEINASE-RXN, encoded by GLYMA.05G152000 or GLYMA.11G254700 or GLYMA.20G047200 or GLYMA.08G108800.
- H+ + H2O + adenosine => ammonium + inosine in the cytosol. ADENODEAMIN-RXN, encoded by GLYMA.15G106200 or GLYMA.13G206500 or GLYMA.17G015300 or GLYMA.07G258900.
- phosphate + inosine => alpha;-D-ribose-1-phosphate + hypoxanthine in the cytosol. inosine phosphorylase, no gene assigned.
- NAD + H2O + hypoxanthine => H+ + NADH + xanthine in the cytosol. RXN-7682, encoded by GLYMA.15G034000 or GLYMA.13G340300.
- NAD + H2O + xanthine => H+ + NADH + Urate in the cytosol. RXN0-901, encoded by GLYMA.15G034000 or GLYMA.13G340300 or GLYMA.09G097400.
- H+ + NADH + oxygen + Urate => NAD + H2O + 5-hydroxyisourate in the cytosol. RXN-11186, encoded by GLYMA.20G105500.
- H2O + inosine => D-ribofuranose + hypoxanthine in the cytosol. INOSINE-NUCLEOSIDASE-RXN, encoded by GLYMA.20G000200 or GLYMA.03G193800 or GLYMA.19G193700 or GLYMA.09G285900 or GLYMA.09G138800 or GLYMA.04G126900 or GLYMA.17G021400 or GLYMA.13G213000 or GLYMA.07G253000 or GLYMA.13G212900.
- aldehydo-D-ribose <=> D-ribofuranose in the cytosol. RXN-14882, no gene assigned.
- ATP + adenosine => H+ + ADP + AMP in the cytosol. ADENOSINE-KINASE-RXN, encoded by GLYMA.08G280800 or GLYMA.U029400 or GLYMA.10G058000 or GLYMA.03G181900 or GLYMA.19G182400 or GLYMA.13G144800.
- H2O + adenosine => D-ribofuranose + adenine in the cytosol. ADENOSINE-NUCLEOSIDASE-RXN, encoded by GLYMA.03G193800 or GLYMA.19G193700 or GLYMA.09G138800 or GLYMA.04G126900 or GLYMA.17G021400 or GLYMA.13G213000 or GLYMA.07G253000 or GLYMA.13G212900.
- adenine + 5-phospho-alpha;-D-ribose 1-diphosphate => diphosphate + AMP in the cytosol. ADENPRIBOSYLTRAN-RXN, encoded by GLYMA.06G045500 or GLYMA.05G056500 or GLYMA.04G045000 or GLYMA.11G031200 or GLYMA.17G212100 or GLYMA.17G138800 or GLYMA.06G067200 or GLYMA.14G115700 or GLYMA.14G108000 or GLYMA.01G210800 or GLYMA.04G065800 or GLYMA.14G109700 or GLYMA.09G127800 or GLYMA.14G135200.
- phosphate + adenosine => adenine + alpha;-D-ribose-1-phosphate in the cytosol. adenosine phosphorylase, no gene assigned.
- HOMO-CYS_c + N5-methyl--tetrahydropteroyl tri-L-glutamate => L-Methionine + tetrahydropteroyl tri-L-glutamate in the cytosol. HOMOCYSMET-RXN, encoded by GLYMA.19G114500 or GLYMA.17G188100 or GLYMA.17G183900 or GLYMA.20G055900 or GLYMA.17G184900 or GLYMA.16G038300 or GLYMA.13G028400 or GLYMA.17G188000 or GLYMA.04G149000 or GLYMA.17G178900 or GLYMA.05G090100.
- H+ + ATP + L-Methionine + MET-tRNAs_c => diphosphate + AMP + L-methionyl-tRNAmet in the cytosol. METHIONINE--TRNA-LIGASE-RXN, encoded by GLYMA.06G142400 or GLYMA.04G222900 or GLYMA.12G018400 or GLYMA.20G099600 or GLYMA.13G000200 or GLYMA.10G289600 or GLYMA.12G018300.
- L-methionyl-tRNAmet + Protein-polymerisation-cost_c + Protein-processing-cost_c + Protein-tranlocation-cost_c => MET-tRNAs_c in the cytosol. pMET_biomass, no gene assigned.
- H2O + L-Methionine => 2-oxobutanoate + ammonium + methanethiol in the cytosol. METHIONINE-GAMMA-LYASE-RXN, encoded by GLYMA.10G172700 or GLYMA.02G087900 or GLYMA.13G001200 or GLYMA.12G147900 or GLYMA.06G253600.
- S-adenosyl-L-methionine + L-Methionine => S-adenosyl-L-homocysteine + S-methyl-L-methionine in the cytosol. METHIONINE-S-METHYLTRANSFERASE-RXN, encoded by GLYMA.12G000300 or GLYMA.08G035500 or GLYMA.16G000200 or GLYMA.12G163700.
- H2O + S-adenosyl-L-homocysteine => adenine + S-ribosyl-L-homocysteine in the cytosol. ADENOSYLHOMOCYSTEINE-NUCLEOSIDASE-RXN, encoded by GLYMA.06G084200 or GLYMA.07G083700 or GLYMA.07G083900 or GLYMA.04G082600.
- H2O + S-adenosyl-L-homocysteine => ammonium + S-Inosyl-L-homocysteine in the cytosol. S-ADENOSYLHOMOCYSTEINE-DEAMINASE-RXN, encoded by GLYMA.20G249400.
- HOMO-CYS_c + S-methyl-L-methionine => H+ + 2 L-Methionine in the cytosol. MMUM-RXN, encoded by GLYMA.20G148900 or GLYMA.08G261200 or GLYMA.19G158800.
- indole-3-acetate + ATP + L-Methionine => H+ + diphosphate + AMP + indole-3-acetyl-methionine in the cytosol. RXN-10431, encoded by GLYMA.02G154600 or GLYMA.17G165500 or GLYMA.10G019700 or GLYMA.05G101300 or GLYMA.17G165300 or GLYMA.02G125600 or GLYMA.11G051600 or GLYMA.01G190600 or GLYMA.12G103500 or GLYMA.06G301000 or GLYMA.06G260800 or GLYMA.13G304000 or GLYMA.12G197800 or GLYMA.12G141000 or GLYMA.13G284600 or GLYMA.12G216700.
- L-Methionine => H+ + methanethiol + (2Z)-2-aminobut-2-enoate in the cytosol. RXN-14301, encoded by GLYMA.10G172700 or GLYMA.02G087900 or GLYMA.13G001200 or GLYMA.12G147900 or GLYMA.06G253600.
- (2Z)-2-aminobut-2-enoate => 2-iminobutanoate in the cytosol. RXN-15121, no gene assigned.
- H+ + H2O + 2-iminobutanoate => 2-oxobutanoate + ammonium in the cytosol. RXN-15123, no gene assigned.
- L-Methionine + indole-3-pyruvate => CPD-479_c + L-Tryptophan in the cytosol. RXN-14685, encoded by GLYMA.15G012300 or GLYMA.13G361500.
- L-Methionine + 2-oxoglutaramate <=> L-glutamine + CPD-479_c in the cytosol. RXN-15650, encoded by GLYMA.06G110900 or GLYMA.04G251800 or GLYMA.02G014800 or GLYMA.06G111000 or GLYMA.10G015400.
- H2O + ATP + L-aspartyl-tRNAasn + L-glutamine => H+ + L-glutamate + phosphate + ADP + L-asparaginyl-tRNAasn in the cytosol. 6.3.5.6-RXN, encoded by GLYMA.05G199000 or GLYMA.08G106000 or GLYMA.05G149500 or GLYMA.08G006300 or GLYMA.20G042500 or GLYMA.10G214200 or GLYMA.20G177400 or GLYMA.08G106200 or GLYMA.05G240000 or GLYMA.08G047100.
- H2O + L-asparaginyl-tRNAasn => 2 H+ + L-Asparagine + ASN-tRNAs_c in the cytosol. L-asparaginyl-tRNAasn hydrolase, no gene assigned.
- H2O + L-Asparagine => L-aspartate + ammonium in the cytosol. ASPARAGHYD-RXN, encoded by GLYMA.11G180900 or GLYMA.12G092300 or GLYMA.04G042100 or GLYMA.17G238200 or GLYMA.06G043000 or GLYMA.14G086300 or GLYMA.03G096900.
- ATP + L-aspartate + L-citrulline => H+ + diphosphate + AMP + L-arginino-succinate in the cytosol. ARGSUCCINSYN-RXN, encoded by GLYMA.05G046900 or GLYMA.17G128600 or GLYMA.05G046700 or GLYMA.05G236000 or GLYMA.08G043400 or GLYMA.06G171600.
- L-arginino-succinate => L-arginine + fumarate in the cytosol. ARGSUCCINLYA-RXN, encoded by GLYMA.04G094600 or GLYMA.06G096700.
- H+ + L-arginine => CO2 + agmatine in the cytosol. ARGDECARBOX-RXN, encoded by GLYMA.04G007700 or GLYMA.06G007500 or GLYMA.12G049000.
- H2O + agmatine => urea + putrescine in the cytosol. AGMATIN-RXN, no gene assigned.
- oxygen + H2O + putrescine => hydrogen peroxide + ammonium + 4-aminobutanal in the cytosol. PUTRESCINE-OXIDASE-RXN, encoded by GLYMA.17G019300 or GLYMA.20G145200 or GLYMA.20G145300.
- NAD + H2O + 4-aminobutanal => 2 H+ + NADH + 4-AMINO-BUTYRATE_c in the cytosol. AMINOBUTDEHYDROG-RXN, encoded by GLYMA.11G174600 or GLYMA.06G186300 or GLYMA.05G033500.
- 4-aminobutanal <=> H2O + 1-pyrroline in the cytosol. RXN-6423, no gene assigned.
- putrescine + S-adenosyl 3-(methylthio)propylamine => H+ + spermidine + S-methyl-5'-thioadenosine in the cytosol. SPERMIDINESYN-RXN, encoded by GLYMA.17G085800 or GLYMA.17G207500 or GLYMA.08G288100 or GLYMA.17G225500 or GLYMA.05G034900 or GLYMA.06G184100 or GLYMA.18G137100 or GLYMA.04G180500 or GLYMA.02G033900 or GLYMA.17G091100 or GLYMA.05G036300 or GLYMA.17G092400 or GLYMA.06G126700 or GLYMA.01G031700 or GLYMA.04G237300 or GLYMA.14G099200.
- H2O + S-methyl-5'-thioadenosine => S-methyl-5-thio-D-ribose + adenine in the cytosol. METHYLTHIOADENOSINE-NUCLEOSIDASE-RXN, encoded by GLYMA.06G084200 or GLYMA.07G083700 or GLYMA.07G083900 or GLYMA.04G082600 or GLYMA.04G006000 or GLYMA.04G005900 or GLYMA.06G005600 or GLYMA.06G005700.
- ATP + S-methyl-5-thio-D-ribose => H+ + ADP + S-methyl-5-thio-alpha;-D-ribose 1-phosphate in the cytosol. 5-METHYLTHIORIBOSE-KINASE-RXN, encoded by GLYMA.10G261300 or GLYMA.20G129700 or GLYMA.01G244200.
- S-methyl-5-thio-alpha;-D-ribose 1-phosphate => 5-methylthioribulose 1-phosphate in the cytosol. 5.3.1.23-RXN, encoded by GLYMA.15G178600 or GLYMA.09G070700.
- 5-methylthioribulose 1-phosphate => H2O + 5-(methylthio)-2,3-dioxopentyl 1-phosphate in the cytosol. R145-RXN, encoded by GLYMA.13G276000 or GLYMA.06G240100 or GLYMA.12G225300 or GLYMA.12G153200 or GLYMA.02G024900.
- H2O + 5-(methylthio)-2,3-dioxopentyl 1-phosphate => H+ + phosphate + 1,2-dihydroxy-5-(methylthio)pent-1-en-3-one in the cytosol. 3.1.3.77-RXN, encoded by GLYMA.12G153200 or GLYMA.06G240100 or GLYMA.12G225300 or GLYMA.13G276000.
- oxygen + 1,2-dihydroxy-5-(methylthio)pent-1-en-3-one => H+ + Formate + carbon monoxide + 3-(methylthio)propanoate in the cytosol. R146-RXN, encoded by GLYMA.20G150200 or GLYMA.10G244100.
- oxygen + 1,2-dihydroxy-5-(methylthio)pent-1-en-3-one => H+ + Formate + CPD-479_c in the cytosol. R147-RXN, encoded by GLYMA.20G150100 or GLYMA.07G116400 or GLYMA.10G244300 or GLYMA.20G150200 or GLYMA.10G244100.
- 5-(methylthio)-2,3-dioxopentyl 1-phosphate => H+ + 2-hydroxy-5-(methylthio)-3-oxopent-1-enyl 1-phosphate in the cytosol. R82-RXN, encoded by GLYMA.12G153200 or GLYMA.06G240100 or GLYMA.12G225300 or GLYMA.13G276000.
- H2O + 2-hydroxy-5-(methylthio)-3-oxopent-1-enyl 1-phosphate => phosphate + 1,2-dihydroxy-5-(methylthio)pent-1-en-3-one in the cytosol. R83-RXN, encoded by GLYMA.12G153200 or GLYMA.06G240100 or GLYMA.12G225300 or GLYMA.13G276000.
- H+ + H2O + S-methyl-5'-thioadenosine => ammonium + S-methyl-5'-thioinosine in the cytosol. RXN-10035, encoded by GLYMA.20G249400.
- oxygen + H2O + spermidine => hydrogen peroxide + 4-aminobutanal + propane-1,3-diamine in the cytosol. RXN-10747, no gene assigned.
- oxygen + H2O + propane-1,3-diamine => hydrogen peroxide + 3-aminopropanal + ammonium in the cytosol. RXN-6381, no gene assigned.
- NADP+ + H2O + 3-aminopropanal => 2 H+ + NADPH + beta;-alanine in the cytosol. RXN-6382, no gene assigned.
- beta;-alanine + ATP + L-GAMMA-GLUTAMYLCYSTEINE_c => H+ + phosphate + ADP + homoglutathione in the cytosol. HOMOGLUTATHIONE-SYNTHASE-RXN, encoded by GLYMA.03G240600.
- GSH + homoglutathione => Glycine + gamma;-Glu-Cys-gamma;-Glu-Cys-beta;-Ala in the cytosol. RXN-12529, encoded by GLYMA.03G165000 or GLYMA.19G166400 or G-14597 [G_14597].
- ATP + Glycine + L-GAMMA-GLUTAMYLCYSTEINE_c => H+ + GSH + phosphate + ADP in the cytosol. GLUTATHIONE-SYN-RXN, encoded by GLYMA.19G237900 or GLYMA.19G237800 or GLYMA.19G237700 or GLYMA.03G240600.
- NAD + formaldehyde + GSH => H+ + NADH + S-formylglutathione in the cytosol. Formaldehyde dehydrogenase (glutathione), encoded by GLYMA.10G041000 or GLYMA.03G168700 or GLYMA.19G170100.
- H2O + S-formylglutathione => H+ + Formate + GSH in the cytosol. S-FORMYLGLUTATHIONE-HYDROLASE-RXN, encoded by GLYMA.10G106900 or GLYMA.02G186700.
- 2 GSH + L-dehydro-ascorbate => H+ + glutathione disulfide + L-ascorbate in the cytosol. 1.8.5.1-RXN, encoded by GLYMA.18G040100 or GLYMA.11G216400 or GLYMA.20G240300 or GLYMA.14G096700 or GLYMA.09G280900 or GLYMA.06G052600 or GLYMA.15G010700 or GLYMA.04G051900 or GLYMA.02G263800 or GLYMA.08G209900 or GLYMA.17G227700 or GLYMA.14G057300 or GLYMA.13G363100 or GLYMA.07G032600 or GLYMA.03G056300 or GLYMA.10G291100.
- H+ + oxygen + L-ascorbate + 1-aminocyclopropane-1-carboxylate => CO2 + 2 H2O + L-dehydro-ascorbate + ethylene + hydrogen cyanide in the cytosol. ETHYL-RXN, encoded by GLYMA.11G035300 or GLYMA.09G107100 or GLYMA.11G035700 or GLYMA.17G144300 or GLYMA.05G112800 or GLYMA.08G029200 or GLYMA.14G049200 or GLYMA.05G062400 or GLYMA.04G170500 or GLYMA.02G268200 or GLYMA.06G117200 or GLYMA.17G009800 or GLYMA.16G077900 or GLYMA.07G129000 or GLYMA.14G049500 or GLYMA.04G245900 or GLYMA.14G048900 or GLYMA.08G050400 or GLYMA.15G112700 or GLYMA.02G268400 or GLYMA.09G008400 or GLYMA.02G268000 or GLYMA.14G049000 or GLYMA.02G268500 or GLYMA.07G264200 or GLYMA.01G008400 or GLYMA.17G169100 or GLYMA.05G222400.
- L-cysteine + hydrogen cyanide => H+ + 3-cyano-L-alanine + hydrogen sulfide in the cytosol. L-3-CYANOALANINE-SYNTHASE-RXN, no gene assigned.
- H+ + H2O + 3-cyano-L-alanine => L-Asparagine in the cytosol. 3-CYANOALANINE-HYDRATASE-RXN, encoded by GLYMA.11G180900 or GLYMA.12G092300.
- H+ + ATP + L-Asparagine + ASN-tRNAs_c => diphosphate + AMP + L-asparaginyl-tRNAasn in the cytosol. ASPARAGINE__TRNA_LIGASE_RXN_c, encoded by GLYMA.09G110400 or GLYMA.05G224000 or GLYMA.17G142000 or GLYMA.08G031100 or GLYMA.16G083800 or GLYMA.05G059500 or GLYMA.03G089300.
- L-asparaginyl-tRNAasn + Protein-polymerisation-cost_c + Protein-processing-cost_c + Protein-tranlocation-cost_c => ASN-tRNAs_c in the cytosol. pASN_biomass, no gene assigned.
- H+ + 2 H2O + 3-cyano-L-alanine => L-aspartate + ammonium in the cytosol. 3.5.5.4-RXN, encoded by GLYMA.11G180900 or GLYMA.12G092300.
- ATP + L-aspartate + ammonium => H+ + diphosphate + L-Asparagine + AMP in the cytosol. ASNSYNA-RXN, encoded by GLYMA.20G025400 or GLYMA.09G131000 or GLYMA.11G171400 or GLYMA.11G240200 or GLYMA.18G017200 or GLYMA.11G170300 or GLYMA.18G061100 or GLYMA.14G195000 or GLYMA.02G228100.
- H2O + ATP + L-aspartate + L-glutamine => H+ + L-glutamate + diphosphate + L-Asparagine + AMP in the cytosol. ASNSYNB-RXN, encoded by GLYMA.20G025400 or GLYMA.09G131000 or GLYMA.11G171400 or GLYMA.11G240200 or GLYMA.18G017200 or GLYMA.11G170300 or GLYMA.18G061100 or GLYMA.14G195000 or GLYMA.02G228100.
- 2-oxoglutarate + (S)-3-amino-2-methylpropanoate <=> L-glutamate + (S)-methylmalonate-semialdehyde in the cytosol. 2.6.1.22-RXN, no gene assigned.
- (R)-methylmalonate-semialdehyde <=> (S)-methylmalonate-semialdehyde in the cytosol. RXN-14056, no gene assigned.
- 2-oxoglutarate + L-dopa <=> L-glutamate + 3,4-dihydroxyphenylpyruvate in the cytosol. 2.6.1.49-RXN, no gene assigned.
- H+ + NADPH + 3,4-dihydroxyphenylpyruvate => NADP+ + (R)-3- (3,4-dihydroxyphenyl)lactate in the cytosol. RXN-7632, encoded by GLYMA.07G019900 or GLYMA.15G016100.
- caffeoyl-CoA + (R)-3- (3,4-dihydroxyphenyl)lactate => CoA + rosmarinate in the cytosol. RXN-7633, encoded by GLYMA.17G206400.
- 2-oxoglutarate + nicotianamine <=> 3''-deamino-3''-oxonicotianamine + L-glutamate in the cytosol. 2.6.1.80-RXN, encoded by GLYMA.13G295000 or GLYMA.12G205900 or GLYMA.13G294900.
- H+ + NADPH + 3''-deamino-3''-oxonicotianamine => NADP+ + 2'-deoxymugineate in the cytosol. 1.1.1.285-RXN, encoded by GLYMA.09G169800.
- H+ + NADH + 3''-deamino-3''-oxonicotianamine => NAD + 2'-deoxymugineate in the cytosol. 1.1.1.285-RXN, encoded by GLYMA.09G169800.
- 2-oxoglutarate + L-ALPHA-ALANINE_c <=> pyruvate + L-glutamate in the cytosol. GPT, encoded by GLYMA.02G038100 or GLYMA.01G026700 or GLYMA.16G013900 or GLYMA.07G045900 or GLYMA.01G027400 or GLYMA.02G037600.
- 2-oxoglutarate + L-aspartate <=> L-glutamate + Oxaloacetate in the cytosol. ASPAMINOTRANS-RXN, encoded by GLYMA.08G138800 or GLYMA.11G238300 or GLYMA.11G238200 or GLYMA.05G181000 or GLYMA.18G019100 or GLYMA.18G177700 or GLYMA.06G082400 or GLYMA.03G037700 or GLYMA.17G216000 or GLYMA.04G080700 or GLYMA.14G111800 or GLYMA.01G131100 or GLYMA.06G275700 or GLYMA.16G203600 or GLYMA.09G152700 or GLYMA.12G129700.